Lysine biosynthesis in an organism or community that the file does not name
Subsystem of bin10.fa_assembly.RAST.mdl (vicru93/Community-scale-metabolic-modelling-in-AD), a genome-scale metabolic model of an organism or community that the file does not name. It holds 14 reactions and 20 genes.
The model file names no subsystems; reactions are grouped by the subsystem or pathway that their identifiers have in BiGG, VMH, KEGG or MetaCyc, so a group may be only a fragment of its pathway.

- Pyruvate + L-Aspartate4-semialdehyde → H2O + H+ + (2S,4S)-4-Hydroxy-2,3,4,5-tetrahydrodipicolinate in the cytosol. L-aspartate-4-semialdehyde hydro-lyase [adding pyruvate and cyclizing; (2S,4S)-4-hydroxy-2,3,4,5-tetrahydrodipicolinate-forming] (EC 4.3.3.7), encoded by bin10.fa_assembly.RAST.CDS.348_mRNA and bin10.fa_assembly.RAST.CDS.124_mRNA and bin10.fa_assembly.RAST.CDS.124 and bin10.fa_assembly.RAST.CDS.348. KEGG R10147; MetaNetX MNXR113514.
- H2O + NADP + tetrahydrodipicolinate ⇌ NADPH + H+ + (2S,4S)-4-Hydroxy-2,3,4,5-tetrahydrodipicolinate in the cytosol. 2,3,4,5-tetrahydrodipicolinate:NADP+ 4-oxidoreductase, encoded by bin10.fa_assembly.RAST.CDS.169_mRNA and bin10.fa_assembly.RAST.CDS.169. KEGG R04199.
- H2O + NAD + tetrahydrodipicolinate ⇌ NADH + H+ + (2S,4S)-4-Hydroxy-2,3,4,5-tetrahydrodipicolinate in the cytosol. 2,3,4,5-tetrahydrodipicolinate:NAD+ 4-oxidoreductase (EC 1.17.1.8), encoded by bin10.fa_assembly.RAST.CDS.169_mRNA and bin10.fa_assembly.RAST.CDS.169. KEGG R04198.
- LL-2,6-Diaminopimelate ⇌ meso-2,6-Diaminopimelate in the cytosol. LL-2,6-Diaminoheptanedioate 2-epimerase (EC 5.1.1.7), encoded by bin10.fa_assembly.RAST.CDS.1185 and bin10.fa_assembly.RAST.CDS.1185_mRNA. Rhea 15396; KEGG R02735; MetaNetX MNXR97143.
- ATP + meso-2,6-Diaminopimelate + UDP-N-acetylmuramoyl-L-alanyl-D-glutamate → ADP + Phosphate + H+ + UDP-N-acetylmuramoyl-L-alanyl-D-gamma-glutamyl-meso-2-6-diaminopimelate in the cytosol. UDP-N-acetylmuramoyl-L-alanyl-D-glutamate:(L)-meso-2,6-diaminoheptanedioate gamma-ligase (ADP-forming) (EC 6.3.2.13), encoded by bin10.fa_assembly.RAST.CDS.323 and bin10.fa_assembly.RAST.CDS.323_mRNA. Rhea 23677, 23679; KEGG R02788; MetaNetX MNXR107722, MNXR138890.
- ATP + Ala-Ala + UDP-N-acetylmuramoyl-L-alanyl-D-gamma-glutamyl-meso-2-6-diaminopimelate → ADP + Phosphate + H+ + UDP-N-acetylmuramoyl-L-alanyl-D-glutamyl-6-carboxy-L-lysyl-D-alanyl- D-alanine in the cytosol. UDP-N-acetylmuramoyl-L-alanyl-D-glutamyl-meso-2,6-diaminoheptanedioate:D-alanyl-D-alanine ligase(ADP-forming) (EC 6.3.2.10, 6.3.2.15), encoded by bin10.fa_assembly.RAST.CDS.524_mRNA and bin10.fa_assembly.RAST.CDS.524. Rhea 28375, 28377; KEGG R04617; MetaNetX MNXR139294.
- H2O + NADP + meso-2,6-Diaminopimelate ⇌ NADPH + NH3 + H+ + L-2-Amino-6-oxopimelate in the cytosol. meso-2,6-diaminoheptanedioate:NADP+ oxidoreductase (deaminating) (EC 1.4.1.16), encoded by bin10.fa_assembly.RAST.CDS.1758 and bin10.fa_assembly.RAST.CDS.1758_mRNA. Rhea 13564; KEGG R02755; MetaNetX MNXR107706.
- L-2-Amino-6-oxopimelate → H2O + H+ + tetrahydrodipicolinate in the cytosol. rxn03012 (EC 3.5.99.-), no gene assigned. Rhea 24798, 24800; KEGG R04336; MetaNetX MNXR108820, MNXR139271.
- NADP + tetrahydrodipicolinate ⇌ NADPH + H+ + Dihydrodipicolinate in the cytosol. 2,3,4,5-Tetrahydrodipicolinate:NADP+ oxidoreductase (EC 1.3.1.26), encoded by bin10.fa_assembly.RAST.CDS.169_mRNA and bin10.fa_assembly.RAST.CDS.169. Rhea 35334; KEGG R04199; MetaNetX MNXR139260, MNXR142020.
- H2O + Acetyl-CoA + tetrahydrodipicolinate → CoA + L-2-Acetamido-6-oxopimelate in the cytosol. Acetyl-CoA:L-2,3,4,5-tetrahydrodipicolinate N2-acetyltransferase (EC 2.3.1.89), no gene assigned. Rhea 13088, 13086; KEGG R04364; MetaNetX MNXR95864, MNXR138054.
- L-2-Acetamido-6-oxopimelate + L-Glutamate → 2-Oxoglutarate + N-acetyl-LL-2,6-diaminopimelate in the cytosol. Acetyl-L,L-diaminopimelate aminotransferase (EC 2.6.1.-), no gene assigned. Rhea 25317, 25318; KEGG R04467; MetaNetX MNXR95434.
- 2-Oxoglutarate + LL-2,6-Diaminopimelate → H2O + L-Glutamate + H+ + tetrahydrodipicolinate in the cytosol. LL-2,6-diaminoheptanedioate:2-oxoglutarate aminotransferase (EC 2.6.1.83), encoded by bin10.fa_assembly.RAST.CDS.1186_mRNA and bin10.fa_assembly.RAST.CDS.1186. Rhea 23991; KEGG R07613; MetaNetX MNXR138205, MNXR97144.
- H2O + N-acetyl-LL-2,6-diaminopimelate ⇌ Acetate + LL-2,6-Diaminopimelate in the cytosol. N6-Acetyl-LL-2,6-diaminoheptanedioate amidohydrolase (EC 3.5.1.47), encoded by bin10.fa_assembly.RAST.CDS.1551_mRNA and bin10.fa_assembly.RAST.CDS.1551. Rhea 20408, 20406; KEGG R02733; MetaNetX MNXR97140.
- H+ + meso-2,6-Diaminopimelate → CO2 + L-Lysine in the cytosol. meso-2,6-diaminoheptanedioate carboxy-lyase (L-lysine-forming) (EC 4.1.1.20), encoded by bin10.fa_assembly.RAST.CDS.1229 and bin10.fa_assembly.RAST.CDS.1229_mRNA. Rhea 15104, 15102; KEGG R00451; MetaNetX MNXR97141.

Genes: bin10.fa_assembly.RAST.CDS.1185, bin10.fa_assembly.RAST.CDS.1185_mRNA, bin10.fa_assembly.RAST.CDS.1551_mRNA, bin10.fa_assembly.RAST.CDS.1551, bin10.fa_assembly.RAST.CDS.323, bin10.fa_assembly.RAST.CDS.323_mRNA, bin10.fa_assembly.RAST.CDS.1758, bin10.fa_assembly.RAST.CDS.1758_mRNA, bin10.fa_assembly.RAST.CDS.1229, bin10.fa_assembly.RAST.CDS.1229_mRNA, bin10.fa_assembly.RAST.CDS.1186_mRNA, bin10.fa_assembly.RAST.CDS.1186, bin10.fa_assembly.RAST.CDS.524_mRNA, bin10.fa_assembly.RAST.CDS.524, bin10.fa_assembly.RAST.CDS.169_mRNA, bin10.fa_assembly.RAST.CDS.169, bin10.fa_assembly.RAST.CDS.348_mRNA, bin10.fa_assembly.RAST.CDS.124_mRNA, bin10.fa_assembly.RAST.CDS.124, bin10.fa_assembly.RAST.CDS.348